Histidine metabolism in an organism or community that the file does not name
Subsystem of GPB:bin_000082 (msysbio/microbetag), a genome-scale metabolic model of an organism or community that the file does not name. It holds 10 reactions and 11 genes.
The model file names no subsystems; reactions are grouped by the subsystem or pathway that their identifiers have in BiGG, VMH, KEGG or MetaCyc, so a group may be only a fragment of its pathway.

- ATP + Alpha-D-Ribose 5-phosphate <=> AMP + H+ + 5-Phospho-alpha-D-ribose 1-diphosphate in the cytosol. Phosphoribosylpyrophosphate synthetase (EC 2.7.6.1), encoded by GPB_bin_000082_GPB_bin_000082_contig_000001_1104.
- ATP + 5-Phospho-alpha-D-ribose 1-diphosphate => Diphosphate + 1-(5-Phosphoribosyl)-ATP in the cytosol. ATP phosphoribosyltransferase (EC 2.4.2.17), encoded by GPB_bin_000082_GPB_bin_000082_contig_000001_89.
- H2O + 1-(5-Phosphoribosyl)-ATP => H+ + Diphosphate + 1-(5-Phosphoribosyl)-AMP in the cytosol. Phosphoribosyl-ATP pyrophosphatase (EC 3.6.1.31), encoded by GPB_bin_000082_GPB_bin_000082_contig_000001_94 or GPB_bin_000082_GPB_bin_000082_contig_000001_95.
- H2O + 1-(5-Phosphoribosyl)-AMP => 1-(5-Phosphoribosyl)-5-[(5-phosphoribosylamino)methylideneamino]imidazole-4-carboxamide in the cytosol. Phosphoribosyl-AMP cyclohydrolase (EC 3.5.4.19), encoded by GPB_bin_000082_GPB_bin_000082_contig_000001_94 or GPB_bin_000082_GPB_bin_000082_contig_000001_95.
- 1-(5-Phosphoribosyl)-5-[(5-phosphoribosylamino)methylideneamino]imidazole-4-carboxamide <=> 5-[(5-phospho-1-deoxyribulos-1-ylamino)methylideneamino]-1-(5-phosphoribosyl)imidazole-4-carboxamide in the cytosol. 1-(5-phosphoribosyl)-5-[(5-phosphoribosylamino)methylideneamino)imidazole-4-carboxamide isomerase (EC 5.3.1.16), encoded by GPB_bin_000082_GPB_bin_000082_contig_000001_93.
- L-Glutamine + 5-[(5-phospho-1-deoxyribulos-1-ylamino)methylideneamino]-1-(5-phosphoribosyl)imidazole-4-carboxamide => 5-Amino-1-(5-Phospho-D-ribosyl)imidazole-4-carboxamide + D-erythro-1-(Imidazol-4-yl)glycerol 3-phosphate + L-Glutamate + H+ in the cytosol. Imidazole-glycerol-3-phosphate synthase (EC 2.4.2.-, 4.1.3.-), encoded by GPB_bin_000082_GPB_bin_000082_contig_000001_523 or GPB_bin_000082_GPB_bin_000082_contig_000001_524 or (GPB_bin_000082_GPB_bin_000082_contig_000001_523 and GPB_bin_000082_GPB_bin_000082_contig_000001_524).
- D-erythro-1-(Imidazol-4-yl)glycerol 3-phosphate => H2O + 3-(Imidazol-4-yl)-2-oxopropyl phosphate in the cytosol. Imidazoleglycerol-phosphate dehydratase (EC 4.2.1.19), encoded by GPB_bin_000082_GPB_bin_000082_contig_000001_92.
- L-Glutamate + 3-(Imidazol-4-yl)-2-oxopropyl phosphate => 2-Oxoglutarate + L-Histidinol phosphate in the cytosol. Histidinol-phosphate transaminase (EC 2.6.1.9), encoded by GPB_bin_000082_GPB_bin_000082_contig_000001_91.
- H2O + L-Histidinol phosphate => L-Histidinol + Phosphate in the cytosol. Histidinol-phosphatase (EC 3.1.3.15), encoded by GPB_bin_000082_GPB_bin_000082_contig_000001_2425.
- H2O + L-Histidinol + 2 NAD+ => 3 H+ + L-Histidine + 2 NADH in the cytosol. Histidinol dehydrogenase (EC 1.1.1.23), encoded by GPB_bin_000082_GPB_bin_000082_contig_000001_90.